One subsystem of PlantCoreMetabolism v1.3.0 (Toepfer-Lab/cobramod), a genome-scale metabolic model of an organism or community that the file does not name: 3 reactions.

1. CHORISMATEMUT-RXN:Chorismate mutase, EC 5.4.99.5
   Chorismate → Prephenate  (plastid)

2. PREPHENATE-TRANSAMINE-RXN:glutamate-prephenate aminotransferase, EC 2.6.1.79
   Prephenate + L-Glutamate → 2-KETOGLUTARATE + CPD-659  (plastid)

3. CARBOXYCYCLOHEXADIENYL-DEHYDRATASE-RXN:Carboxycyclohexadienyl dehydratase, EC 4.2.1.91
   CPD-659 + H+ → L-Phenylalanine + H2O + CARBON-DIOXIDE  (plastid)

Subsystem: phenylalaninebiosynthesisII